One subsystem of 446.995 (emmamglass/PATHGENN), a genome-scale metabolic model of Legionella pneumophila: 6 reactions and 9 genes.
The model file names no subsystems; reactions are grouped by the subsystem or pathway that their identifiers have in BiGG, VMH, KEGG or MetaCyc, so a group may be only a fragment of its pathway.
Gene identifiers with a prefix, such as reh:H16_B1699, appear to be sequence matches in KEGG and can belong to other species.

reaction | equation | compartment | EC | gene rule | PMID
3,4-Dihydroxyphenylglycolaldehyde Reductase | 3,4-Dihydroxymandelaldehyde + NADH + H+ <=> 3,4-Dihydroxyphenylethyleneglycol + NAD | cytosol | 1.1.1.1 | reh:H16_B1699 or hya:HY04AAS1_1631 or rpc:RPC_2107 or lpn:lpg2492 or ret:RHE_CH02884 | -
4-(2-Aminoethyl)-1,2-benzenediol:oxygen | Dopamine + H2O + O2 => Protocatechuatealdehyde + NH3 + H2O2 | cytosol | 1.4.3.21, 1.4.3.4, 1.4.3.6 | lpe:lp12_2898 | -
Tyramine:oxygen oxidoreductase(deaminating)(flavin-containing) | Tyramine + H2O + O2 => 4-Hydroxyphenylacetaldehyde + NH3 + H2O2 | cytosol | 1.4.3.21, 1.4.3.4, 1.4.3.6 | lpe:lp12_2898 | -
Homogentisate 1,2-dioxygenase | O2 + Homogentisate => 4-Maleylacetoacetate + H+ | cytosol | 1.13.11.5 | lph:LPV_1398 | -
Maleylacetoacetate Isomerase, Nucleus | 4-Maleylacetoacetate <=> Fumarylacetoacetate | cytosol | 5.2.1.2 | lpf:lpl2206 | -
4-Fumarylacetoacetate fumarylhydrola | Fumarylacetoacetate + H2O => Fumarate + Acetoacetate + H+ | cytosol | 3.7.1.2 | lpo:LPO_2358 | -

Subsystem: Tyrosine metabolism